Nitrogen metabolism;Histidine metabolism in Chlamydomonas reinhardtii
Subsystem of iCre1355_auto (FarukEfe/McMasterU-iGEM-2025-Modelling), a genome-scale metabolic model of Chlamydomonas reinhardtii. It holds 4 reactions.

1. histidase (HISD)
   L-Histidine => Urocanate + Ammonium  (cytosol)

2. urocanase (URCN), EC 4.2.1.49
   Urocanate + H2O => 4-Imidazolone-5-propanoate + H+  (cytosol)

3. 4-oxoglutaramate generation (non-enzymatic) (OGMG)
   4-Imidazolone-5-propanoate + 2 NAD+ + 3 H2O + H+ => 4-oxoglutaramate + Formate + Ammonium + 2 NADH  (cytosol)

4. Hydrolysis (non-enzymatic) (HYNE)
   4-oxoglutaramate + H2O => 2-Oxoglutarate + Ammonium  (cytosol)